A KEGG organism pathway
Organism: Qingshengfaniella alkalisoli (Prokaryotes > Bacteria > Alphaproteobacteria > Qingshengfaniella)
The steps and any description are KEGG's general ones. This genome's genes are matched to them by orthology.
Only part of this genome's gene assignments is listed here. (part 2 of 6)

## Reaction sequence 11
(3) 3-Ureidopropionate <=> beta-Alanine. 3-Ureidopropionate + H2O <=> beta-Alanine + CO2 + Ammonia (R00905, EC 3.5.1.6). Catalysed by beta-ureidopropionase / N-carbamoyl-L-amino-acid hydrolase: FPZ52_06875, FPZ52_18425.
(4) New starting compound: Thymine <=> (R)-5,6-Dihydrothymine. (R)-5,6-Dihydrothymine + NAD+ <=> Thymine + NADH + H+ (R11026, EC 1.3.1.1). Catalysed by dihydropyrimidine dehydrogenase (NAD+) subunit PreT: FPZ52_18440; dihydropyrimidine dehydrogenase (NAD+) subunit PreA: preA.
(5) (R)-5,6-Dihydrothymine <=> (R)-3-Ureidoisobutyrate. (R)-5,6-Dihydrothymine + H2O <=> (R)-3-Ureidoisobutyrate (R03055, EC 3.5.2.2). Catalysed by dihydropyrimidinase: hydA.
(6) (R)-3-Ureidoisobutyrate <=> (R)-3-Amino-2-methylpropanoate. (R)-3-Ureidoisobutyrate + H2O <=> (R)-3-Amino-2-methylpropanoate + CO2 + Ammonia (R04666, EC 3.5.1.6). Catalysed by beta-ureidopropionase / N-carbamoyl-L-amino-acid hydrolase: FPZ52_06875, FPZ52_18425.

## Reaction sequence 12 (genes listed for only part of it)
(1) AMP <=> IMP. Reaction R00181.
(2) IMP <=> Inosine. IMP + H2O <=> Inosine + Orthophosphate (R01126, EC 3.1.3.5). Catalysed by 5'/3'-nucleotidase: surE (FPZ52_03440); 5'-nucleotidase / UDP-sugar diphosphatase: FPZ52_02235.
(3) From the substrate of step 1: AMP <=> Adenosine. AMP + H2O <=> Adenosine + Orthophosphate (R00183, EC 3.1.3.5). Catalysed by 5'/3'-nucleotidase: surE; 5'-nucleotidase / UDP-sugar diphosphatase: FPZ52_02235.
(4) Adenosine <=> Inosine. Adenosine + H2O <=> Inosine + Ammonia (R01560, EC 3.5.4.4). Catalysed by purine-nucleoside/S-methyl-5'-thioadenosine phosphorylase / adenosine deaminase: pgeF (FPZ52_01685).
(5) Inosine <=> Hypoxanthine. Inosine + Orthophosphate <=> Hypoxanthine + alpha-D-Ribose 1-phosphate (R01863, EC 2.4.2.1). Catalysed by purine-nucleoside phosphorylase: deoD (FPZ52_01395); purine-nucleoside/S-methyl-5'-thioadenosine phosphorylase / adenosine deaminase: pgeF.
(6) Hypoxanthine <=> Xanthine. Hypoxanthine + NAD+ + H2O <=> Xanthine + NADH + H+ (R01768, EC 1.17.1.4). Catalysed by xanthine dehydrogenase small subunit: xdhA (FPZ52_16635); xanthine dehydrogenase large subunit: xdhB (FPZ52_16640).
(7) Xanthine <=> Urate. Xanthine + NAD+ + H2O <=> Urate + NADH + H+ (R02103, EC 1.17.1.4). Catalysed by xanthine dehydrogenase small subunit: xdhA; xanthine dehydrogenase large subunit: xdhB.

## Reaction sequence 13
(1) IMP <=> Xanthosine 5'-phosphate. IMP + NAD+ + H2O <=> Xanthosine 5'-phosphate + NADH + H+ (R01130, EC 1.1.1.205). Catalysed by IMP dehydrogenase: guaB (FPZ52_04385).
(2) Xanthosine 5'-phosphate <=> GMP. ATP + Xanthosine 5'-phosphate + Ammonia <=> AMP + Diphosphate + GMP (R01230, EC 6.3.5.2). Catalysed by GMP synthase (glutamine-hydrolysing): guaA (FPZ52_04370). Alternatively: ATP + Xanthosine 5'-phosphate + L-Glutamine + H2O <=> AMP + Diphosphate + GMP + L-Glutamate (R01231, EC 6.3.5.2). Catalysed by GMP synthase (glutamine-hydrolysing): guaA.
(3) GMP <=> GDP. ATP + GMP <=> ADP + GDP (R00332, EC 2.7.4.8). Catalysed by guanylate kinase: FPZ52_05070.
(4) GDP <=> GTP. ATP + GDP <=> ADP + GTP (R00330, EC 2.7.4.6). Catalysed by nucleoside-diphosphate kinase: FPZ52_03145.

## Reaction sequence 14
(1) UMP <=> UDP. ATP + UMP <=> ADP + UDP (R00158, EC 2.7.4.22). Catalysed by uridylate kinase: FPZ52_06640.
(2) UDP <=> UTP. ATP + UDP <=> ADP + UTP (R00156, EC 2.7.4.6). Catalysed by nucleoside-diphosphate kinase: FPZ52_03145.
(3) UTP <=> CTP. ATP + UTP + Ammonia <=> ADP + Orthophosphate + CTP (R00571, EC 6.3.4.2). Catalysed by CTP synthase: FPZ52_08115. Alternatively: ATP + UTP + L-Glutamine + H2O <=> ADP + Orthophosphate + CTP + L-Glutamate (R00573, EC 6.3.4.2). Catalysed by CTP synthase: FPZ52_08115.
(4) CTP <=> CDP. ATP + CDP <=> ADP + CTP (R00570, EC 2.7.4.6). Catalysed by nucleoside-diphosphate kinase: FPZ52_03145.

## Reaction sequence 15
(1) L-Aspartate <=> 4-Phospho-L-aspartate. ATP + L-Aspartate <=> ADP + 4-Phospho-L-aspartate (R00480, EC 2.7.2.4). Catalysed by aspartate kinase: FPZ52_07650.
(2) 4-Phospho-L-aspartate <=> L-Aspartate 4-semialdehyde. L-Aspartate 4-semialdehyde + Orthophosphate + NADP+ <=> 4-Phospho-L-aspartate + NADPH + H+ (R02291, EC 1.2.1.11). Catalysed by aspartate-semialdehyde dehydrogenase: FPZ52_09235.
(3) L-Aspartate 4-semialdehyde <=> L-2,4-Diaminobutanoate. L-Glutamate + L-Aspartate 4-semialdehyde <=> 2-Oxoglutarate + L-2,4-Diaminobutanoate (R06977, EC 2.6.1.76). Catalysed by diaminobutyrate-2-oxoglutarate transaminase: ectB (FPZ52_18455); L-2,4-diaminobutyrate transaminase: FPZ52_10965.
(4) L-2,4-Diaminobutanoate <=> N(gamma)-Acetyldiaminobutyrate. L-2,4-Diaminobutanoate + Acetyl-CoA <=> N(gamma)-Acetyldiaminobutyrate + CoA (R06978, EC 2.3.1.178). Catalysed by L-2,4-diaminobutyric acid acetyltransferase: ectA (FPZ52_18460).
(5) N(gamma)-Acetyldiaminobutyrate <=> Ectoine. N(gamma)-Acetyldiaminobutyrate <=> H2O + Ectoine (R06979, EC 4.2.1.108). Catalysed by L-ectoine synthase: FPZ52_18450.

## Reaction sequence 16
(1) L-Aspartate <=> Iminoaspartate. L-Aspartate + Oxygen <=> Iminoaspartate + Hydrogen peroxide (R00481, EC 1.4.3.16). Catalysed by L-aspartate oxidase: FPZ52_18390.
(2) Iminoaspartate <=> Quinolinate. Quinolinate + 2 H2O + Orthophosphate <=> Iminoaspartate + Glycerone phosphate (R04292, EC 2.5.1.72). Catalysed by quinolinate synthase: nadA (FPZ52_18385).
(3) Quinolinate <=> Nicotinate D-ribonucleotide. Nicotinate D-ribonucleotide + Diphosphate + CO2 <=> Quinolinate + 5-Phospho-alpha-D-ribose 1-diphosphate (R03348, EC 2.4.2.19). Catalysed by nicotinate-nucleotide pyrophosphorylase (carboxylating): nadC (FPZ52_18395).
(4) Nicotinate D-ribonucleotide <=> Deamino-NAD+. ATP + Nicotinate D-ribonucleotide <=> Diphosphate + Deamino-NAD+ (R03005, EC 2.7.7.18). Catalysed by nicotinate-nucleotide adenylyltransferase: FPZ52_03690.
(5) Deamino-NAD+ <=> NAD+. ATP + Deamino-NAD+ + Ammonia <=> AMP + Diphosphate + NAD+ (R00189, EC 6.3.1.5). Catalysed by NAD+ synthase: FPZ52_08210.

## Reaction sequence 17
(1) D-Fructose 6-phosphate + D-Glyceraldehyde 3-phosphate <=> D-Erythrose 4-phosphate + D-Xylulose 5-phosphate (R01067, EC 2.2.1.1). Catalysed by transketolase: tkt (FPZ52_03205).
(2) D-Erythrose 4-phosphate + D-Fructose 6-phosphate <=> Sedoheptulose 7-phosphate + D-Glyceraldehyde 3-phosphate. Sedoheptulose 7-phosphate + D-Glyceraldehyde 3-phosphate <=> D-Erythrose 4-phosphate + D-Fructose 6-phosphate (R08575, EC 2.2.1.2). Catalysed by transaldolase: fsa (FPZ52_07840).
(3) Sedoheptulose 7-phosphate + D-Glyceraldehyde 3-phosphate <=> D-Ribose 5-phosphate + D-Xylulose 5-phosphate (R01641, EC 2.2.1.1). Catalysed by transketolase: tkt.
(4) D-Xylulose 5-phosphate <=> D-Ribulose 5-phosphate. D-Ribulose 5-phosphate <=> D-Xylulose 5-phosphate (R01529, EC 5.1.3.1). Catalysed by ribulose-phosphate 3-epimerase: FPZ52_10930.
(5) D-Ribulose 5-phosphate <=> D-Ribose 5-phosphate. D-Ribose 5-phosphate <=> D-Ribulose 5-phosphate (R01056, EC 5.3.1.6). Catalysed by ribose 5-phosphate isomerase A: rpiA (FPZ52_08090).

## Reaction sequence 18
(1) D-Galactonate <=> 2-Dehydro-3-deoxy-D-galactonate. D-Galactonate <=> 2-Dehydro-3-deoxy-D-galactonate + H2O (R03033, EC 4.2.1.6). Catalysed by galactonate dehydratase: FPZ52_07405, FPZ52_17875.
(2) 2-Dehydro-3-deoxy-D-galactonate <=> 2-Dehydro-3-deoxy-6-phospho-D-galactonate. ATP + 2-Dehydro-3-deoxy-D-galactonate <=> ADP + 2-Dehydro-3-deoxy-6-phospho-D-galactonate (R03387, EC 2.7.1.58). Catalysed by 2-dehydro-3-deoxygalactonokinase: FPZ52_03865, FPZ52_14715.
(3) 2-Dehydro-3-deoxy-6-phospho-D-galactonate <=> D-Glyceraldehyde 3-phosphate. 2-Dehydro-3-deoxy-6-phospho-D-galactonate <=> Pyruvate + D-Glyceraldehyde 3-phosphate (R01064, EC 4.1.2.21). Catalysed by 2-dehydro-3-deoxyphosphogalactonate aldolase: FPZ52_03860.
(4) D-Glyceraldehyde 3-phosphate <=> 3-Phospho-D-glyceroyl phosphate. Reaction R01061 (FPZ52_03810, gap), as in step 5 of reaction sequence 5.
(5) 3-Phospho-D-glyceroyl phosphate <=> 3-Phospho-D-glycerate. Reaction R01512 (FPZ52_03175), as in step 4 of reaction sequence 5.

## Reaction sequence 19
(1) GTP <=> (8S)-3',8-Cyclo-7,8-dihydroguanosine 5'-triphosphate. GTP + S-Adenosyl-L-methionine + Reduced acceptor <=> (8S)-3',8-Cyclo-7,8-dihydroguanosine 5'-triphosphate + 5'-Deoxyadenosine + L-Methionine + Acceptor (R09394, EC 4.1.99.22). Catalysed by GTP 3',8-cyclase: moaA (FPZ52_07135).
(2) (8S)-3',8-Cyclo-7,8-dihydroguanosine 5'-triphosphate <=> Precursor Z. (8S)-3',8-Cyclo-7,8-dihydroguanosine 5'-triphosphate + H2O <=> Precursor Z + Diphosphate (R11372, EC 4.6.1.17). Catalysed by cyclic pyranopterin monophosphate synthase: moaC (FPZ52_06095).
(3) Precursor Z <=> Molybdopterin. Precursor Z + 2 Thiocarboxy-[sulfur-carrier protein] <=> Molybdopterin + 2 Sulfur-carrier protein (R09395, EC 2.8.1.12). Catalysed by molybdopterin synthase catalytic subunit: FPZ52_08715.
(4) Molybdopterin <=> Adenylated molybdopterin. ATP + Molybdopterin <=> Diphosphate + Adenylated molybdopterin (R09726, EC 2.7.7.75). Catalysed by molybdopterin adenylyltransferase: moaB (FPZ52_02315).
(5) Adenylated molybdopterin <=> Molybdoenzyme molybdenum cofactor. Adenylated molybdopterin + Molybdate <=> Molybdoenzyme molybdenum cofactor + AMP + H2O (R09735, EC 2.10.1.1). Catalysed by molybdopterin molybdotransferase: FPZ52_02390, FPZ52_06100.

## Reaction sequence 20 (genes listed for only part of it)
(1) D-Fructose 6-phosphate <=> D-Glucosamine 6-phosphate. L-Glutamine + D-Fructose 6-phosphate <=> L-Glutamate + D-Glucosamine 6-phosphate (R00768, EC 2.6.1.16). Catalysed by glutamine---fructose-6-phosphate transaminase (isomerizing): glmS (FPZ52_14780), FPZ52_17835.
(2) D-Glucosamine 6-phosphate <=> alpha-D-Glucosamine 1-phosphate. Reaction R02060.
(3) alpha-D-Glucosamine 1-phosphate <=> N-Acetyl-alpha-D-glucosamine 1-phosphate. Acetyl-CoA + alpha-D-Glucosamine 1-phosphate <=> CoA + N-Acetyl-alpha-D-glucosamine 1-phosphate (R05332, EC 2.3.1.157). Catalysed by bifunctional UDP-N-acetylglucosamine pyrophosphorylase / glucosamine-1-phosphate N-acetyltransferase: glmU (FPZ52_14785).
(4) N-Acetyl-alpha-D-glucosamine 1-phosphate <=> UDP-N-acetyl-alpha-D-glucosamine. UTP + N-Acetyl-alpha-D-glucosamine 1-phosphate <=> Diphosphate + UDP-N-acetyl-alpha-D-glucosamine (R00416, EC 2.7.7.23). Catalysed by bifunctional UDP-N-acetylglucosamine pyrophosphorylase / glucosamine-1-phosphate N-acetyltransferase: glmU.
(5) UDP-N-acetyl-alpha-D-glucosamine <=> UDP-N-acetyl-3-(1-carboxyvinyl)-D-glucosamine. Reaction R00660.
(6) UDP-N-acetyl-3-(1-carboxyvinyl)-D-glucosamine <=> UDP-N-acetylmuramate. UDP-N-acetylmuramate + NAD+ <=> UDP-N-acetyl-3-(1-carboxyvinyl)-D-glucosamine + NADH + H+ (R03191, EC 1.3.1.98). Catalysed by UDP-N-acetylmuramate dehydrogenase: murB (FPZ52_07295), murB (FPZ52_13925). Alternatively: UDP-N-acetylmuramate + NADP+ <=> UDP-N-acetyl-3-(1-carboxyvinyl)-D-glucosamine + NADPH + H+ (R03192, EC 1.3.1.98). Catalysed by UDP-N-acetylmuramate dehydrogenase: murB.

## Reaction sequence 21
(1) IMP <=> N6-(1,2-Dicarboxyethyl)-AMP. GTP + IMP + L-Aspartate <=> GDP + Orthophosphate + N6-(1,2-Dicarboxyethyl)-AMP (R01135, EC 6.3.4.4). Catalysed by adenylosuccinate synthase: FPZ52_08105.
(2) N6-(1,2-Dicarboxyethyl)-AMP <=> AMP. N6-(1,2-Dicarboxyethyl)-AMP <=> Fumarate + AMP (R01083, EC 4.3.2.2). Catalysed by adenylosuccinate lyase: FPZ52_04180.
(3) AMP <=> ADP. ATP + AMP <=> 2 ADP (R00127, EC 2.7.4.3). Catalysed by adenylate kinase: FPZ52_00905.
(4) ADP <=> ATP. ATP + NDP <=> ADP + Nucleoside triphosphate (R00331, EC 2.7.4.6). Catalysed by nucleoside-diphosphate kinase: FPZ52_03145.

## Reaction sequence 22 (genes listed for only part of it)
(1) Pantothenate <=> D-4'-Phosphopantothenate. Reaction R03018.
(2) D-4'-Phosphopantothenate <=> (R)-4'-Phosphopantothenoyl-L-cysteine. CTP + D-4'-Phosphopantothenate + L-Cysteine <=> CMP + Diphosphate + (R)-4'-Phosphopantothenoyl-L-cysteine (R04231, EC 6.3.2.5). Catalysed by phosphopantothenoylcysteine decarboxylase / phosphopantothenate---cysteine ligase: coaBC (FPZ52_08545).
(3) (R)-4'-Phosphopantothenoyl-L-cysteine <=> Pantetheine 4'-phosphate. (R)-4'-Phosphopantothenoyl-L-cysteine <=> Pantetheine 4'-phosphate + CO2 (R03269, EC 4.1.1.36). Catalysed by phosphopantothenoylcysteine decarboxylase / phosphopantothenate---cysteine ligase: coaBC.
(4) Pantetheine 4'-phosphate <=> Dephospho-CoA. ATP + Pantetheine 4'-phosphate <=> Diphosphate + Dephospho-CoA (R03035, EC 2.7.7.3). Catalysed by pantetheine-phosphate adenylyltransferase: coaD (FPZ52_05275).
(5) Dephospho-CoA <=> CoA. ATP + Dephospho-CoA <=> ADP + CoA (R00130, EC 2.7.1.24). Catalysed by dephospho-CoA kinase: coaE (FPZ52_10380).

## Reaction sequence 23
(1) 3-Methyl-2-oxobutanoic acid + Acetyl-CoA <=> alpha-Isopropylmalate. alpha-Isopropylmalate + CoA <=> Acetyl-CoA + 3-Methyl-2-oxobutanoic acid + H2O (R01213, EC 2.3.3.13). Catalysed by 2-isopropylmalate synthase: FPZ52_03510, FPZ52_08220.
(2) alpha-Isopropylmalate => (2R,3S)-3-Isopropylmalate. alpha-Isopropylmalate <=> 2-Isopropylmaleate + H2O (R03968, EC 4.2.1.33). Catalysed by 3-isopropylmalate/(R)-2-methylmalate dehydratase large subunit: leuC (FPZ52_16365); 3-isopropylmalate/(R)-2-methylmalate dehydratase small subunit: leuD (FPZ52_16375). Then: (2R,3S)-3-Isopropylmalate <=> 2-Isopropylmaleate + H2O (R04001, EC 4.2.1.33). Catalysed by 3-isopropylmalate/(R)-2-methylmalate dehydratase large subunit: leuC; 3-isopropylmalate/(R)-2-methylmalate dehydratase small subunit: leuD.
(3) (2R,3S)-3-Isopropylmalate <=> 4-Methyl-2-oxopentanoate. (2R,3S)-3-Isopropylmalate + NAD+ <=> (2S)-2-Isopropyl-3-oxosuccinate + NADH + H+ (R04426, EC 1.1.1.85). Catalysed by 3-isopropylmalate dehydrogenase: leuB (FPZ52_16385). Then: 4-Methyl-2-oxopentanoate + CO2 <=> (2S)-2-Isopropyl-3-oxosuccinate (R01652). Non-enzymatic.

## Reaction sequence 24
(1) D-Glucose 1-phosphate <=> dTDP-glucose. dTTP + D-Glucose 1-phosphate <=> Diphosphate + dTDP-glucose (R02328, EC 2.7.7.24). Catalysed by glucose-1-phosphate thymidylyltransferase: rfbA (FPZ52_10870).
(2) dTDP-glucose <=> dTDP-4-oxo-6-deoxy-D-glucose. dTDP-glucose <=> dTDP-4-oxo-6-deoxy-D-glucose + H2O (R06513, EC 4.2.1.46). Catalysed by dTDP-glucose 4,6-dehydratase: rfbB (FPZ52_10880).
(3) dTDP-4-oxo-6-deoxy-D-glucose <=> dTDP-4-dehydro-beta-L-rhamnose (R06514, EC 5.1.3.13). Catalysed by dTDP-4-dehydrorhamnose 3,5-epimerase: rfbC (FPZ52_10885), rfbC (FPZ52_12235).
(4) dTDP-4-dehydro-beta-L-rhamnose <=> dTDP-L-rhamnose. dTDP-L-rhamnose + NADP+ <=> dTDP-4-dehydro-beta-L-rhamnose + NADPH + H+ (R02777, EC 1.1.1.133). Catalysed by dTDP-4-dehydrorhamnose reductase: rfbD (FPZ52_10875).

## Reaction sequence 25
(1) Octanoyl-[acp] <=> [Lipoyl-carrier protein E2]-N6-octanoyl-L-lysine. Octanoyl-[acp] + Lipoyl-carrier protein E2 <=> [Lipoyl-carrier protein E2]-N6-octanoyl-L-lysine + Acyl-carrier protein (R12427, EC 2.3.1.181). Catalysed by lipoyl(octanoyl) transferase: lipB (FPZ52_05305).
(2) [Lipoyl-carrier protein E2]-N6-octanoyl-L-lysine <=> Enzyme N6-(dihydrolipoyl)lysine. [Lipoyl-carrier protein E2]-N6-octanoyl-L-lysine + [Fe-S] cluster scaffold protein carrying a [4Fe-4S]2+ cluster + 2 S-Adenosyl-L-methionine + 2 Reduced [2Fe-2S] ferredoxin + 8 H+ <=> Enzyme N6-(dihydrolipoyl)lysine + [Fe-S] cluster scaffold protein + 2 Hydrogen sulfide + 4 Fe2+ + 2 L-Methionine + 2 5'-Deoxyadenosine + 2 Oxidized [2Fe-2S] ferredoxin (R12423, EC 2.8.1.8). Catalysed by lipoyl synthase: lipA (FPZ52_04995).
(3) From the substrate of step 1: Octanoyl-[acp] <=> [Glycine cleavage system H]-N6-octanoyl-L-lysine. Octanoyl-[acp] + Glycine cleavage system H <=> [Glycine cleavage system H]-N6-octanoyl-L-lysine + Acyl-carrier protein (R12428, EC 2.3.1.181). Catalysed by lipoyl(octanoyl) transferase: lipB.
(4) [Glycine cleavage system H]-N6-octanoyl-L-lysine <=> Dihydrolipoylprotein. [Glycine cleavage system H]-N6-octanoyl-L-lysine + [Fe-S] cluster scaffold protein carrying a [4Fe-4S]2+ cluster + 2 S-Adenosyl-L-methionine + 2 Reduced [2Fe-2S] ferredoxin + 8 H+ <=> Dihydrolipoylprotein + [Fe-S] cluster scaffold protein + 2 Hydrogen sulfide + 4 Fe2+ + 2 L-Methionine + 2 5'-Deoxyadenosine + 2 Oxidized [2Fe-2S] ferredoxin (R12424, EC 2.8.1.8). Catalysed by lipoyl synthase: lipA.

## Reaction sequence 26
(1) GMP <=> Guanosine. GMP + H2O <=> Guanosine + Orthophosphate (R01227, EC 3.1.3.5). Catalysed by 5'/3'-nucleotidase: surE; 5'-nucleotidase / UDP-sugar diphosphatase: FPZ52_02235.
(2) Guanosine <=> Guanine. Guanosine + Orthophosphate <=> Guanine + alpha-D-Ribose 1-phosphate (R02147, EC 2.4.2.1). Catalysed by purine-nucleoside phosphorylase: deoD; purine-nucleoside/S-methyl-5'-thioadenosine phosphorylase / adenosine deaminase: pgeF.
(3) Guanine <=> Xanthine. Guanine + H2O <=> Xanthine + Ammonia (R01676, EC 3.5.4.3). Catalysed by guanine deaminase: guaD (FPZ52_18530).
(4) Xanthine <=> Urate. Reaction R02103 (xdhA, xdhB), as in step 7 of reaction sequence 12.

## Reaction sequence 27
(1) Ectoine <=> N(alpha)-Acetyl-L-2,4-diaminobutyrate. Ectoine + H2O <=> N(alpha)-Acetyl-L-2,4-diaminobutyrate (R09800, EC 3.5.4.44). Catalysed by ectoine hydrolase: doeA (FPZ52_11025).
(2) N(alpha)-Acetyl-L-2,4-diaminobutyrate <=> L-2,4-Diaminobutanoate. N(alpha)-Acetyl-L-2,4-diaminobutyrate + H2O <=> L-2,4-Diaminobutanoate + Acetate (R09801, EC 3.5.1.125). Catalysed by N2-acetyl-L-2,4-diaminobutanoate deacetylase: doeB (FPZ52_11030).
(3) L-2,4-Diaminobutanoate <=> L-Aspartate 4-semialdehyde. Reaction R06977 (ectB, FPZ52_10965), as in step 3 of reaction sequence 15.
(4) L-Aspartate 4-semialdehyde <=> L-Aspartate. L-Aspartate 4-semialdehyde + NAD+ + H2O <=> L-Aspartate + NADH + H+ (R09805, EC 1.2.1.-). Catalysed by aspartate-semialdehyde dehydrogenase: FPZ52_10975.

## Reaction sequence 28
(1) 3-Phospho-D-glycerate <=> 3-Phosphonooxypyruvate. 3-Phospho-D-glycerate + NAD+ <=> 3-Phosphonooxypyruvate + NADH + H+ (R01513, EC 1.1.1.95). Catalysed by D-3-phosphoglycerate dehydrogenase / 2-oxoglutarate reductase: FPZ52_10525, FPZ52_13100.
(2) 3-Phosphonooxypyruvate <=> O-Phospho-L-serine. O-Phospho-L-serine + 2-Oxoglutarate <=> 3-Phosphonooxypyruvate + L-Glutamate (R04173, EC 2.6.1.52). Catalysed by phosphoserine aminotransferase: FPZ52_10530.
(3) O-Phospho-L-serine <=> L-Serine. O-Phospho-L-serine + H2O <=> L-Serine + Orthophosphate (R00582, EC 3.1.3.3). Catalysed by phosphoserine phosphatase: serB (FPZ52_10600).

## Reaction sequence 29 (genes listed for only part of it)
(1) beta-D-Glucose 6-phosphate <=> D-Glucono-1,5-lactone 6-phosphate. beta-D-Glucose 6-phosphate + NADP+ <=> D-Glucono-1,5-lactone 6-phosphate + NADPH + H+ (R02736, EC 1.1.1.363, 1.1.1.49). Catalysed by glucose-6-phosphate 1-dehydrogenase: zwf (FPZ52_03540).
(2) D-Glucono-1,5-lactone 6-phosphate <=> 6-Phospho-D-gluconate. D-Glucono-1,5-lactone 6-phosphate + H2O <=> 6-Phospho-D-gluconate (R02035, EC 3.1.1.31). Catalysed by 6-phosphogluconolactonase: pgl (FPZ52_03545).
(3) 6-Phospho-D-gluconate <=> 2-Dehydro-3-deoxy-6-phospho-D-gluconate. Reaction R02036.
(4) 2-Dehydro-3-deoxy-6-phospho-D-gluconate <=> D-Glyceraldehyde 3-phosphate + Pyruvate (R05605, EC 4.1.2.14). Catalysed by 2-dehydro-3-deoxyphosphogluconate aldolase / (4S)-4-hydroxy-2-oxoglutarate aldolase: eda (FPZ52_06815).

## Reaction sequence 30
(1) L-Glutamate <=> L-Glutamyl 5-phosphate. ATP + L-Glutamate <=> ADP + L-Glutamyl 5-phosphate (R00239, EC 2.7.2.11). Catalysed by glutamate 5-kinase: FPZ52_04430.
(2) L-Glutamyl 5-phosphate <=> L-Glutamate 5-semialdehyde. L-Glutamate 5-semialdehyde + Orthophosphate + NADP+ <=> L-Glutamyl 5-phosphate + NADPH + H+ (R03313, EC 1.2.1.41). Catalysed by glutamate-5-semialdehyde dehydrogenase: FPZ52_04435.
(3) L-Glutamate 5-semialdehyde <=> (S)-1-Pyrroline-5-carboxylate. L-Glutamate 5-semialdehyde <=> (S)-1-Pyrroline-5-carboxylate + H2O (R03314). Non-enzymatic.
(4) (S)-1-Pyrroline-5-carboxylate <=> L-Proline. L-Proline + NADP+ <=> (S)-1-Pyrroline-5-carboxylate + NADPH + H+ (R01251, EC 1.5.1.2). Catalysed by pyrroline-5-carboxylate reductase: FPZ52_01710, proC (FPZ52_13940).

## Reaction sequence 31
(1) Propanoyl-CoA <=> (S)-Methylmalonyl-CoA. ATP + Propanoyl-CoA + HCO3- <=> ADP + Orthophosphate + (S)-Methylmalonyl-CoA (R01859, EC 6.4.1.3). Catalysed by propionyl-CoA carboxylase alpha subunit: accC (FPZ52_08015); propionyl-CoA carboxylase beta subunit: FPZ52_08045.
(2) (S)-Methylmalonyl-CoA <=> (R)-Methylmalonyl-CoA. (R)-Methylmalonyl-CoA <=> (S)-Methylmalonyl-CoA (R02765, EC 5.1.99.1). Catalysed by methylmalonyl-CoA/ethylmalonyl-CoA epimerase: mce (FPZ52_09535).
(3) (R)-Methylmalonyl-CoA <=> Succinyl-CoA (R00833, EC 5.4.99.2). Catalysed by methylmalonyl-CoA mutase: scpA (FPZ52_08005).

## Reaction sequence 32
(1) alpha-D-Glucose <=> alpha-D-Glucose 6-phosphate. ATP + alpha-D-Glucose <=> ADP + alpha-D-Glucose 6-phosphate (R01786, EC 2.7.1.2). Catalysed by glucokinase: FPZ52_03235.
(2) alpha-D-Glucose 6-phosphate <=> D-Glucose 1-phosphate. D-Glucose 1-phosphate <=> alpha-D-Glucose 6-phosphate (R00959, EC 5.4.2.2). Catalysed by phosphoglucomutase: FPZ52_01965.
(3) D-Glucose 1-phosphate <=> UDP-glucose. UTP + D-Glucose 1-phosphate <=> Diphosphate + UDP-glucose (R00289, EC 2.7.7.9). Catalysed by UTP--glucose-1-phosphate uridylyltransferase: galU (FPZ52_17475).

## Reaction sequence 33
(1) Choline <=> Betaine aldehyde. Choline + Acceptor <=> Betaine aldehyde + Reduced acceptor (R01025, EC 1.1.99.1). Catalysed by choline dehydrogenase: betA (FPZ52_13965).
(2) Betaine aldehyde <=> Betaine. Betaine aldehyde + NAD+ + H2O <=> Betaine + NADH + 2 H+ (R02565, EC 1.2.1.8). Catalysed by betaine-aldehyde dehydrogenase: betB (FPZ52_13970). Alternatively: Betaine aldehyde + NADP+ + H2O <=> Betaine + NADPH + 2 H+ (R02566, EC 1.2.1.8). Catalysed by betaine-aldehyde dehydrogenase: betB.

## Reaction sequence 34
(1) Nitrate <=> Nitrite. Nitrite + Acceptor + H2O <=> Nitrate + Reduced acceptor (R00798, EC 1.7.99.-). Catalysed by nitrate reductase (cytochrome): napA (FPZ52_02775).
(2) Nitrite <=> Ammonia. Ammonia + 3 NAD+ + 2 H2O <=> Nitrite + 3 NADH + 3 H+ (R00787, EC 1.7.1.4). Catalysed by nitrite reductase [NAD(P)H] small subunit: nirD (FPZ52_03745); nitrite reductase [NAD(P)H] large subunit: FPZ52_03750. Alternatively: Ammonia + 3 NADP+ + 2 H2O <=> Nitrite + 3 NADPH + 3 H+ (R00789, EC 1.7.1.4). Catalysed by nitrite reductase [NAD(P)H] small subunit: nirD; nitrite reductase [NAD(P)H] large subunit: FPZ52_03750.

## Reaction sequence 35
(1) Carbamoyl phosphate + L-Ornithine <=> L-Citrulline. Carbamoyl phosphate + L-Ornithine <=> Orthophosphate + L-Citrulline (R01398, EC 2.1.3.3). Catalysed by ornithine carbamoyltransferase: argF (FPZ52_09470), FPZ52_15935.
(2) L-Citrulline + L-Aspartate <=> N-(L-Arginino)succinate. ATP + L-Citrulline + L-Aspartate <=> AMP + Diphosphate + N-(L-Arginino)succinate (R01954, EC 6.3.4.5). Catalysed by argininosuccinate synthase: FPZ52_10245.
(3) N-(L-Arginino)succinate <=> L-Arginine + Fumarate. N-(L-Arginino)succinate <=> Fumarate + L-Arginine (R01086, EC 4.3.2.1). Catalysed by argininosuccinate lyase: argH (FPZ52_02455), argH (FPZ52_13360).

## Reaction sequence 36 (genes listed for only part of it)
(1) 5-(2-Hydroxyethyl)-4-methylthiazole <=> 4-Methyl-5-(2-phosphooxyethyl)thiazole. ATP + 5-(2-Hydroxyethyl)-4-methylthiazole <=> ADP + 4-Methyl-5-(2-phosphooxyethyl)thiazole (R04448, EC 2.7.1.50). Catalysed by hydroxyethylthiazole kinase: thiM (FPZ52_00990).
(2) New starting compound: 4-Amino-5-hydroxymethyl-2-methylpyrimidine <=> 4-Amino-2-methyl-5-(phosphooxymethyl)pyrimidine. ATP + 4-Amino-5-hydroxymethyl-2-methylpyrimidine <=> ADP + 4-Amino-2-methyl-5-(phosphooxymethyl)pyrimidine (R03471, EC 2.7.1.49). Catalysed by hydroxymethylpyrimidine/phosphomethylpyrimidine kinase: thiD (FPZ52_00980).
(3) 4-Amino-2-methyl-5-(phosphooxymethyl)pyrimidine <=> 4-Amino-5-hydroxymethyl-2-methylpyrimidine diphosphate. ATP + 4-Amino-2-methyl-5-(phosphooxymethyl)pyrimidine <=> ADP + 4-Amino-5-hydroxymethyl-2-methylpyrimidine diphosphate (R04509, EC 2.7.4.7). Catalysed by hydroxymethylpyrimidine/phosphomethylpyrimidine kinase: thiD.
(4) 4-Amino-5-hydroxymethyl-2-methylpyrimidine diphosphate + 4-Methyl-5-(2-phosphooxyethyl)thiazole <=> Thiamin monophosphate. Reaction R03223.

## Reaction sequence 37
(1) D-Fructose 6-phosphate <=> D-Mannose 6-phosphate. D-Mannose 6-phosphate <=> D-Fructose 6-phosphate (R00772, EC 5.3.1.8). Catalysed by mannose-1-phosphate guanylyltransferase / mannose-6-phosphate isomerase: FPZ52_00555.
(2) D-Mannose 6-phosphate <=> D-Mannose 1-phosphate (R01818, EC 5.4.2.8). Catalysed by phosphomannomutase: FPZ52_00570.
(3) D-Mannose 1-phosphate <=> GDP-mannose. GTP + D-Mannose 1-phosphate <=> Diphosphate + GDP-mannose (R00885, EC 2.7.7.13). Catalysed by mannose-1-phosphate guanylyltransferase / mannose-6-phosphate isomerase: FPZ52_00555.

## Reaction sequence 38 (genes listed for only part of it)
(1) Dimethylallyl diphosphate + Isopentenyl diphosphate <=> Geranyl diphosphate. Dimethylallyl diphosphate + Isopentenyl diphosphate <=> Diphosphate + Geranyl diphosphate (R01658, EC 2.5.1.1). Catalysed by farnesyl diphosphate synthase: FPZ52_10665.
(2) Geranyl diphosphate + Isopentenyl diphosphate <=> trans,trans-Farnesyl diphosphate. Geranyl diphosphate + Isopentenyl diphosphate <=> Diphosphate + trans,trans-Farnesyl diphosphate (R02003, EC 2.5.1.10). Catalysed by farnesyl diphosphate synthase: FPZ52_10665.
(3) trans,trans-Farnesyl diphosphate + Isopentenyl diphosphate <=> Geranylgeranyl diphosphate. Reaction R02061.

## Reaction sequence 39
(1) L-Proline <=> (S)-1-Pyrroline-5-carboxylate. L-Proline + Quinone <=> (S)-1-Pyrroline-5-carboxylate + Hydroquinone (R01253, EC 1.5.5.2). Catalysed by RHH-type transcriptional regulator, proline utilization regulon repressor / proline dehydrogenase / delta 1-pyrroline-5-carboxylate dehydrogenase: putA (FPZ52_13945).
(2) (S)-1-Pyrroline-5-carboxylate <=> L-Glutamate 5-semialdehyde. L-Glutamate 5-semialdehyde <=> (S)-1-Pyrroline-5-carboxylate + H2O (R03314). Non-enzymatic.
(3) L-Glutamate 5-semialdehyde <=> L-Glutamate. L-Glutamate 5-semialdehyde + NADP+ + H2O <=> L-Glutamate + NADPH + H+ (R13148, EC 1.2.1.88). Catalysed by RHH-type transcriptional regulator, proline utilization regulon repressor / proline dehydrogenase / delta 1-pyrroline-5-carboxylate dehydrogenase: putA.

## Reaction sequence 40
(1) GDP-mannose <=> GDP-4-dehydro-6-deoxy-D-mannose. GDP-mannose <=> GDP-4-dehydro-6-deoxy-D-mannose + H2O (R00888, EC 4.2.1.47). Catalysed by GDPmannose 4,6-dehydratase: gmd (FPZ52_12190).
(2) GDP-4-dehydro-6-deoxy-D-mannose <=> GDP-L-fucose. GDP-L-fucose + NADP+ <=> GDP-4-dehydro-6-deoxy-D-mannose + NADPH + H+ (R05692, EC 1.1.1.271). Catalysed by GDP-L-fucose synthase: FPZ52_12185.

## Reaction sequence 41
(1) UDP-glucose <=> UDP-glucuronate. UDP-glucose + H2O + 2 NAD+ <=> UDP-glucuronate + 2 NADH + 2 H+ (R00286, EC 1.1.1.22). Catalysed by UDPglucose 6-dehydrogenase: FPZ52_00955.
(2) UDP-glucuronate <=> UDP-D-galacturonate (R01385, EC 5.1.3.6). Catalysed by UDP-glucuronate 4-epimerase: FPZ52_18015.

## Reaction sequence 42 (genes listed for only part of it)
(1) CO2 + D-Ribulose 1,5-bisphosphate <=> 3-Phospho-D-glycerate. Reaction R00024.
(2) 3-Phospho-D-glycerate <=> 3-Phospho-D-glyceroyl phosphate. Reaction R01512 (FPZ52_03175), as in step 4 of reaction sequence 5.
(3) 3-Phospho-D-glyceroyl phosphate <=> D-Glyceraldehyde 3-phosphate. Reaction R01061 (FPZ52_03810, gap), as in step 5 of reaction sequence 5.
(4) D-Glyceraldehyde 3-phosphate <=> Glycerone phosphate. Reaction R01015 (FPZ52_05560), as in step 6 of reaction sequence 5.
(5) D-Glyceraldehyde 3-phosphate + Glycerone phosphate <=> D-Fructose 1,6-bisphosphate. Reaction R01068 (FPZ52_03170), as in step 7 of reaction sequence 5.
(6) D-Fructose 1,6-bisphosphate <=> D-Fructose 6-phosphate. Reaction R00762 (glpX), as in step 8 of reaction sequence 5.
(7) D-Fructose 6-phosphate + D-Glyceraldehyde 3-phosphate <=> D-Erythrose 4-phosphate + D-Xylulose 5-phosphate. Reaction R01067 (tkt), as in step 1 of reaction sequence 17.
(8) D-Erythrose 4-phosphate + Glycerone phosphate <=> Sedoheptulose 1,7-bisphosphate. Sedoheptulose 1,7-bisphosphate <=> Glycerone phosphate + D-Erythrose 4-phosphate (R01829, EC 4.1.2.13). Catalysed by fructose-bisphosphate aldolase, class I: FPZ52_03170.
(9) From the product of step 7: D-Erythrose 4-phosphate + D-Fructose 6-phosphate <=> Sedoheptulose 7-phosphate + D-Glyceraldehyde 3-phosphate. Reaction R08575 (fsa), as in step 2 of reaction sequence 17.
(10) From the product of step 8: Sedoheptulose 1,7-bisphosphate <=> Sedoheptulose 7-phosphate. Sedoheptulose 1,7-bisphosphate + H2O <=> Sedoheptulose 7-phosphate + Orthophosphate (R01845, EC 3.1.3.11, 3.1.3.37). Catalysed by fructose-1,6-bisphosphatase II / sedoheptulose-1,7-bisphosphatase: glpX.
(11) Sedoheptulose 7-phosphate + D-Glyceraldehyde 3-phosphate <=> D-Ribose 5-phosphate + D-Xylulose 5-phosphate. Reaction R01641 (tkt), as in step 3 of reaction sequence 17.
(12) D-Ribose 5-phosphate <=> D-Ribulose 5-phosphate. Reaction R01056 (rpiA), as in step 5 of reaction sequence 17.
(13) From the product of step 11: D-Xylulose 5-phosphate <=> D-Ribulose 5-phosphate. Reaction R01529 (FPZ52_10930), as in step 4 of reaction sequence 17.
(14) D-Ribulose 5-phosphate <=> D-Ribulose 1,5-bisphosphate. Reaction R01523.

## Reaction sequence 43 (genes listed for only part of it)
(1) GTP <=> Formamidopyrimidine nucleoside triphosphate. GTP + H2O <=> Formamidopyrimidine nucleoside triphosphate (R00428, EC 3.5.4.16). Catalysed by GTP cyclohydrolase IB: FPZ52_05420.
(2) Formamidopyrimidine nucleoside triphosphate <=> 2,5-Diaminopyrimidine nucleoside triphosphate. Formamidopyrimidine nucleoside triphosphate + H2O <=> 2,5-Diaminopyrimidine nucleoside triphosphate + Formate (R05046, EC 3.5.4.16). Catalysed by GTP cyclohydrolase IB: FPZ52_05420.
(3) 2,5-Diaminopyrimidine nucleoside triphosphate <=> 2,5-Diamino-6-(5'-triphosphoryl-3',4'-trihydroxy-2'-oxopentyl)-amino-4-oxopyrimidine (R05048, EC 3.5.4.16). Catalysed by GTP cyclohydrolase IB: FPZ52_05420.
(4) 2,5-Diamino-6-(5'-triphosphoryl-3',4'-trihydroxy-2'-oxopentyl)-amino-4-oxopyrimidine <=> 7,8-Dihydroneopterin 3'-triphosphate. 7,8-Dihydroneopterin 3'-triphosphate + H2O <=> 2,5-Diamino-6-(5'-triphosphoryl-3',4'-trihydroxy-2'-oxopentyl)-amino-4-oxopyrimidine (R04639, EC 3.5.4.16). Catalysed by GTP cyclohydrolase IB: FPZ52_05420.
(5) 7,8-Dihydroneopterin 3'-triphosphate <=> Dihydroneopterin phosphate. Reaction R04638.
(6) Dihydroneopterin phosphate <=> 7,8-Dihydroneopterin. Reaction R04621.
- Alternative to steps 5-6: 7,8-Dihydroneopterin 3'-triphosphate <=> 7,8-Dihydroneopterin. 7,8-Dihydroneopterin 3'-triphosphate + 3 H2O <=> 7,8-Dihydroneopterin + 3 Orthophosphate (R04620, EC 3.1.3.1). Catalysed by alkaline phosphatase: FPZ52_18805; alkaline phosphatase D: FPZ52_03955.

This pathway is Metabolic pathways - Qingshengfaniella alkalisoli.
KEGG pathway lit01100
